I46 (AGStecher/OMM12-Resource): 2,5-xylenol and 3,5-xylenol degradation
Organism: [Clostridium] innocuum
10 reactions and 2 genes.

reaction | equation | compartment | EC | gene rule | PMID
rxn00958_c0: 4-Hydroxybenzaldehyde:NADP+ oxidoreductase | H2O + NADP + p-Hydroxybenzaldehyde <=> 2 H+ + NADPH + 4-Hydroxybenzoate | cytosol | 1.2.1.7 | QQR27115_1 | -
rxn01033_c0: benzaldehyde:NADP+ oxidoreductase | H2O + NADP + Benzaldehyde <=> 2 H+ + NADPH + Benzoate | cytosol | 1.2.1.7 | QQR27115_1 | -
rxn01902_c0: Phenylethylalcohol:NAD+ oxidoreductase | NAD + 2-phenylethanol <=> H+ + NADH + alpha-Tolualdehyde | cytosol | 1.1.1.1 | QQR24470_1 | -
rxn02996_c0: 4-Hydroxyphenylethanol:NAD+ oxidoreductase | NAD + Tyrosol <=> H+ + NADH + 4-Hydroxyphenylacetaldehyde | cytosol | 1.1.1.1 | QQR24470_1 | -
rxn03601_c0: p-Methylbenzaldehyde:NADP+ oxidoreductase | H2O + NADP + p-Tolualdehyde <=> 2 H+ + NADPH + Toluate | cytosol | 1.2.1.7 | QQR27115_1 | -
rxn12782_c0: Benzaldehyde dehydrogenase | H2O + NAD + p-Tolualdehyde <=> 2 H+ + NADH + Toluate | cytosol | 1.2.1.7 | QQR27115_1 | -
rxn03934_c0: rxn03934 | H2O + NADP + o-Tolualdehyde <=> 2 H+ + NADPH + o-Toluate | cytosol | 1.2.1.7 | QQR27115_1 | -
rxn03935_c0: rxn03935 | H2O + NADP + m-Tolualdehyde <=> 2 H+ + NADPH + m-toluate | cytosol | 1.2.1.7 | QQR27115_1 | -
rxn12781_c0: Benzaldehyde dehydrogenase | H2O + NAD + m-Tolualdehyde <=> 2 H+ + NADH + m-toluate | cytosol | 1.2.1.7 | QQR27115_1 | -
rxn07481_c0: 3-hydroxybenzaldehyde:NADP+ oxidoreductase | H2O + NADP + 3-Hydroxybenzaldehyde <=> 2 H+ + NADPH + 3-Hydroxybenzoate | cytosol | 1.2.1.7 | QQR27115_1 | -

Genes: QQR27115_1, QQR24470_1